One subsystem of Escherichia coli str. K-12 substr. MG1655 (cnapy-org/metabolic-pathway-maps), a genome-scale metabolic model of Escherichia coli str. K-12 substr. MG1655: 8 reactions and 11 genes.

1. Phosphoglycerate dehydrogenase, EC 1.1.1.95
   3-Phospho-D-glycerate + NAD+ → 3-Phosphohydroxypyruvate + H+ + NADH  (cytosol)
   Genes: serA

2. Phosphoserine transaminase, EC 2.6.1.52
   3-Phosphohydroxypyruvate + L-Glutamate → 2-Oxoglutarate + O-Phospho-L-serine  (cytosol)
   Genes: serC

3. Phosphoserine phosphatase (L-serine), EC 3.1.3.3
   H2O + O-Phospho-L-serine → Phosphate + L-Serine  (cytosol)
   Genes: serB

4. Glycine hydroxymethyltransferase, reversible, EC 2.1.2.1
   L-Serine + 5,6,7,8-Tetrahydrofolate → Glycine + H2O + 5,10-Methylenetetrahydrofolate  (cytosol)
   Genes: glyA

5. L-serine deaminase, EC 4.3.1.15, 4.3.1.17, 4.3.1.19
   L-Serine → Ammonium + Pyruvate  (cytosol)
   Genes: tnaA or sdaA or sdaB or (tdcG and tdcG)

6. D-serine deaminase, EC 4.3.1.18
   D-Serine → Ammonium + Pyruvate  (cytosol)
   Genes: dsdA

7. L-threonine dehydrogenase, EC 1.1.1.103
   NAD+ + L-Threonine → L-2-Amino-3-oxobutanoate + H+ + NADH  (cytosol)
   Genes: tdh

8. Glycine C acetyltransferase irreversible
   L-2-Amino-3-oxobutanoate + CoA → Acetyl-CoA + Glycine  (cytosol)
   Genes: kbl

Genes: glyA, kbl, serA, serC, serB, dsdA, tnaA, sdaA, sdaB, tdcG, tdh

Subsystem: Glycine and Serine Metabolism